A KEGG organism pathway
Organism: Thermus thermophilus JL-18 (Prokaryotes > Bacteria > Deinococcota > Thermus)
Genes are placed on KEGG's reference pathway by orthology. The organism may not use every step.

Interactions and regulation (reference wiring, genes placed by orthology):
  Key: -> activation, -| inhibition, => induced expression, =| repressed expression, --- binding, -+- dissociation, ..> indirect effect, -/- lost interaction, ... state change.
  TtJL18_2010 [MMAB] -> Cob(II)alamin (binding/association)
  Cobamide coenzyme --- TtJL18_1848 [MMAA]

Genes:
  TtJL18_2010: ATP:cob(I)alamin adenosyltransferase [K00798; EC 2.5.1.17]
  TtJL18_1848: LAO/AO transport system ATPase [K07588; EC 3.6.5.-]
  TtJL18_1453: 5-methyltetrahydrofolate--homocysteine methyltransferase [K00548; EC 2.1.1.13]

The pathway described above: Cobalamin transport and metabolism - Thermus thermophilus JL-18
KEGG pathway ttl04980
Class: Organismal Systems > Digestive system
